Cysteine Metabolism in Pseudomonas putida KT2440
Subsystem of iJN1462 (nk17111025-hub/ATCC23270-GEM), a genome-scale metabolic model of Pseudomonas putida KT2440. It holds 12 reactions and 18 genes.
The model file names no subsystems; reactions are grouped by the subsystem or pathway that their identifiers have in BiGG, VMH, KEGG or MetaCyc, so a group may be only a fragment of its pathway.

reaction | equation | compartment | EC | gene rule | PMID
ADSK: adenylyl sulfate kinase | Adenosine 5 phosphosulfate + ATP => ADP + H + 3 Phosphoadenylyl sulfate | cytosol | 2.7.1.25 | cysD [PP_1303] and cysNC [PP_1304] | -
PAPSR: phosphoadenylyl sulfate reductase thioredoxin | 3 Phosphoadenylyl sulfate + Reduced_thioredoxin => 2 H + Adenosine 3 5 bisphosphate + Sulfite + Oxidized_thioredoxin | cytosol | 1.8.4.8 | (cysH [PP_2328] and trx [PP_0510]) or (cysH [PP_2328] and trxC [PP_5069]) or (cysH [PP_2328] and trxA [PP_5215]) | -
BPNT: 3 5 bisphosphate nucleotidase | H2O + Adenosine 3 5 bisphosphate => AMP + Phosphate | cytosol | 3.1.3.7, 3.1.3.97 | cysQ [PP_0261] | -
SCYSSL: S sulfo L cysteine sulfite lyase | 2 Reduced_glutathione + S SulfoL cysteine <=> L_Cysteine + Oxidized_glutathione + H + Sulfite | cytosol | - | - | -
CYSDS: Cysteine Desulfhydrase | L_Cysteine + H2O => Hydrogen_sulfide + Ammonium + Pyruvate | cytosol | 4.4.1.1, 4.4.1.28, 4.4.1.8 | - | -
CYSS: cysteine synthase | O AcetylL serine + Hydrogen_sulfide => Acetate + L_Cysteine + H | cytosol | 2.5.1.47, 2.5.1.65 | cysK [PP_4571] or cysM [PP_1654] | -
SULR: sulfite reductase NADPH2 | 5 H + 3 Nicotinamide adenine dinucleotide phosphate reduced + Sulfite => 3 H2O + Hydrogen_sulfide + 3 NADP+ | cytosol | 1.8.1.2 | cysI [PP_2371] and PP_0860 | -
PAPSR2: phosphoadenylyl sulfate reductase glutaredoxin | glutaredoxin reduced + 3 Phosphoadenylyl sulfate => glutaredoxin oxidized + 2 H + Adenosine 3 5 bisphosphate + Sulfite | cytosol | 1.8.4.8 | (cysH [PP_2328] and grxC [PP_5054]) or (cysH [PP_2328] and grx [PP_2958]) | -
AMPTASECG: alanyl aminopeptidase cys gly | Cys_Gly + H2O => L_Cysteine + Glycine | cytosol | 3.4.11.1, 3.4.11.2, 3.4.11.23 | pepN [PP_2017] or pepA [PP_0980] | -
CYSSADS: L cysteine sulfinic acid desulfurase | 3 SulfinoL alanine + 2 H => L_Alanine + sulfur_dioxide | cytosol | 4.1.1.12, 4.4.1.1 | csdA [PP_1529] | -
SERAT: serine O acetyltransferase | Acetyl_CoA + L_Serine <=> O AcetylL serine + Coenzyme_A | cytosol | 2.3.1.30 | cysE [PP_0840] or PP_0228 | -
SLCYSS: cysteine synthase S sulfo L cysteine | O AcetylL serine + Thiosulfate => Acetate + S SulfoL cysteine | cytosol | 2.5.1.47 | cysM [PP_1654] | -

Genes: cysD, cysNC, pepN, pepA, cysQ, cysK, cysM, csdA, cysH, trx, trxC, trxA, grxC, grx, cysE, PP_0228, cysI, PP_0860